One subsystem of Stanieria-Cyanosphaera (paromita98/RECONSTRUCTION-OF-GENOME-SCALE-METABOLIC-MODEL), a genome-scale metabolic model of Stanieria cyanosphaera: 21 reactions and 2 genes.

- CDPcholine + 1,2-Diacyl-sn-glycerol -> H+ + CMP + Lecithin in the cytosol. CDP-choline:1,2-diacyl-sn-glycerol cholinephosphotransferase (EC 2.7.8.2, 2.7.8.16), encoded by NC_019748_1_4060665_4059772.
- Acyl-CoA + 2-Acyl-sn-glycerol 3-phosphate -> H+ + CoA + 1,2-diacyl-sn-glycerol 3-phosphate in the cytosol. Acyl-CoA:2-acyl-sn-glycerol-3-phosphate O-acyltransferase (EC 2.3.1.51), encoded by NC_019748_1_3437989_3438633.
- CDPcholine + 1-Alkyl-2-acetyl-sn-glycerol <-> H+ + CMP + 2-Acetyl-1-alkyl-sn-glycero-3-phosphocholine in the cytosol. CDP-choline:1-alkyl-2-acetylglycerol cholinephosphotransferase (EC 2.7.8.2, 2.7.8.16), encoded by NC_019748_1_4060665_4059772.
- CMP-2-trimethylaminoethylphosphonate + 1,2-Diacyl-sn-glycerol <-> H+ + CMP + Diacylglyceryl-2-trimethylaminoethylphosphonate in the cytosol. CMP-N-trimethyl-2-aminoethylphosphonate:1,2-diacylglycerol cholinephosphotransferase (EC 2.7.8.2, 2.7.8.16), encoded by NC_019748_1_4060665_4059772.
- CDPcholine + 1-Alkyl-2-acylglycerol <-> H+ + CMP + 1-Radyl-2-acyl-sn-glycero-3-phosphocholine in the cytosol. rxn07266 (EC 2.7.8.2, 2.7.8.16), encoded by NC_019748_1_4060665_4059772.
- H+ + Dodecanoyl-ACP + 1-dodecanoyl-sn-glycerol 3-phosphate -> ACP + 1,2-didodecanoyl-sn-glycerol 3-phosphate in the cytosol. 1-tetradecanoyl-sn-glycerol 3-phosphate O-acyltransferase (n-C12:0) (EC 2.3.1.51), encoded by NC_019748_1_3437989_3438633.
- H+ + Myristoyl-ACP + 1-tetradecanoyl-sn-glycerol 3-phosphate <-> ACP + 1,2-ditetradecanoyl-sn-glycerol 3-phosphate in the cytosol. 1-tetradecanoyl-sn-glycerol 3-phosphate O-acyltransferase (n-C14:0) (EC 2.3.1.51), encoded by NC_019748_1_3437989_3438633.
- Tetradecenoyl-ACP + 1-tetradec-7-enoyl-sn-glycerol 3-phosphate -> ACP + 1,2-ditetradec-7-enoyl-sn-glycerol 3-phosphate in the cytosol. 1-tetradec-7-enoyl-sn-glycerol 3-phosphate O-acyltransferase (n-C14:1) (EC 2.3.1.51), encoded by NC_019748_1_3437989_3438633.
- Palmitoyl-ACP + 1-hexadecanoyl-sn-glycerol 3-phosphate -> ACP + 1,2-dihexadecanoyl-sn-glycerol 3-phosphate in the cytosol. 1-hexadecanoyl-sn-glycerol 3-phosphate O-acyltransferase (n-C16:0) (EC 2.3.1.51), encoded by NC_019748_1_3437989_3438633.
- Hexadecenoyl-ACP + 1-hexadec-9-enoyl-sn-glycerol 3-phosphate -> ACP + 1,2-dihexadec-9-enoyl-sn-glycerol 3-phosphate in the cytosol. 1-hexadec-7-enoyl-sn-glycerol 3-phosphate O-acyltransferase (n-C16:1) (EC 2.3.1.51), encoded by NC_019748_1_3437989_3438633.
- H+ + Octadecanoyl-ACP + 1-octadecanoyl-sn-glycerol 3-phosphate -> ACP + 1,2-dioctadecanoyl-sn-glycerol 3-phosphate in the cytosol. 1-octadecanoyl-sn-glycerol 3-phosphate O-acyltransferase (n-C18:0) (EC 2.3.1.51), encoded by NC_019748_1_3437989_3438633.
- Octadecenoyl-ACP + 1-octadec-11-enoyl-sn-glycerol 3-phosphate -> ACP + 1,2-dioctadec-11-enoyl-sn-glycerol 3-phosphate in the cytosol. 1-octadec-7-enoyl-sn-glycerol 3-phosphate O-acyltransferase (n-C18:1) (EC 2.3.1.51), encoded by NC_019748_1_3437989_3438633.
- Palmitoyl-CoA + 1-hexadecanoyl-sn-glycerol 3-phosphate -> CoA + 1,2-dihexadecanoyl-sn-glycerol 3-phosphate in the cytosol. palmitoyl-1-acylglycerol-3-phosphate O-acyltransferase (EC 2.3.1.51), encoded by NC_019748_1_3437989_3438633.
- H+ + Myristoyl-CoA + 1-tetradecanoyl-sn-glycerol 3-phosphate -> CoA + 1,2-ditetradecanoyl-sn-glycerol 3-phosphate in the cytosol. myristoyl-1-acylglycerol-3-phosphate O-acyltransferase (EC 2.3.1.51), encoded by NC_019748_1_3437989_3438633.
- H+ + strcoa + 1-octadecanoyl-sn-glycerol 3-phosphate -> CoA + 1,2-dioctadecanoyl-sn-glycerol 3-phosphate in the cytosol. stearoyl-1-acylglycerol-3-phosphate O-acyltransferase (EC 2.3.1.51), encoded by NC_019748_1_3437989_3438633.
- fa11coa + 1-isoheptadecanoyl-sn-glycerol 3-phosphate -> H+ + CoA + 1,2-diisoheptadecanoyl-sn-glycerol 3-phosphate in the cytosol. isoheptadecanoyl-1-acylglycerol-3-phosphate O-acyltransferase (EC 2.3.1.51), encoded by NC_019748_1_3437989_3438633.
- fa12coa + 1-anteisoheptadecanoyl-sn-glycerol 3-phosphate -> H+ + CoA + 1,2-dianteisoheptadecanoyl-sn-glycerol 3-phosphate in the cytosol. anteisoheptadecanoyl-1-acylglycerol-3-phosphate O-acyltransferase (EC 2.3.1.51), encoded by NC_019748_1_3437989_3438633.
- fa1coa + 1-isotetradecanoyl-sn-glycerol 3-phosphate -> H+ + CoA + 1,2-diisotetradecanoyl-sn-glycerol 3-phosphate in the cytosol. isotetradecanoyl-1-acylglycerol-3-phosphate O-acyltransferase (EC 2.3.1.51), encoded by NC_019748_1_3437989_3438633.
- fa3coa + 1-isopentadecanoyl-sn-glycerol 3-phosphate -> H+ + CoA + 1,2-diisopentadecanoyl-sn-glycerol 3-phosphate in the cytosol. isopentadecanoyl-1-acylglycerol-3-phosphate O-acyltransferase (EC 2.3.1.51), encoded by NC_019748_1_3437989_3438633.
- fa4coa + 1-anteisopentadecanoyl-sn-glycerol 3-phosphate -> H+ + CoA + 1,2-dianteisopentadecanoyl-sn-glycerol 3-phosphate in the cytosol. anteisopentadecanoyl-1-acylglycerol-3-phosphate O-acyltransferase (EC 2.3.1.51), encoded by NC_019748_1_3437989_3438633.
- fa6coa + 1-isohexadecanoyl-sn-glycerol 3-phosphate -> H+ + CoA + 1,2-diisohexadecanoyl-sn-glycerol 3-phosphate in the cytosol. isohexadecanoyl-1-acylglycerol-3-phosphate O-acyltransferase (EC 2.3.1.51), encoded by NC_019748_1_3437989_3438633.

Genes: NC_019748_1_4060665_4059772, NC_019748_1_3437989_3438633

Subsystem: anandamide biosynthesis II